One subsystem of LPL_AU3 (Devlin-Moyer/macaw), a genome-scale metabolic model of Lactiplantibacillus plantarum WCFS1: 41 reactions and 54 genes.

- NAD+ + L-Lactate <-> H+ + NADH + Pyruvate in the cytosol. L-lactate dehydrogenase (EC 1.1.1.27), encoded by (lp_0537) or (lp_1101) or (lp_3586).
- L-Alanine + Glyoxylate <-> Glycine + Pyruvate in the cytosol. Alanine glyoxylate aminotransferase  irreversible (EC 2.6.1.44), encoded by lp_0710.
- Glyoxylate + L-Glutamate <-> Glycine + 2-Oxoglutarate in the cytosol. Glycine transaminase (EC 2.6.1.4, 2.6.1.44), encoded by lp_0710.
- 2-Oxoglutarate + H+ + 3-Sulfino-L-alanine -> L-Glutamate + 3-Sulfinopyruvate in the cytosol. 3-sulfino-alanine transaminase (irreversible) (EC 2.6.1.1), encoded by lp_1739.
- L-Cysteine + L-Glutamate + ATP C10H12N5O13P3 -> Gamma-L-Glutamyl-L-cysteine + H+ + ADP C10H12N5O10P2 + Phosphate in the cytosol. Gamma-glutamylcysteine synthetase (EC 6.3.2.2), encoded by (lp_2336) or (lp_2324).
- 2-Oxoglutarate + L-Aspartate <-> L-Glutamate + Oxaloacetate in the cytosol. Aspartate transaminase (EC 2.6.1.1), encoded by (lp_0710) or (lp_1280) or (lp_0874) or (lp_2684) or (lp_1739) or (lp_0339) or (lp_2057).
- 2-Oxoglutarate + L-Cysteate <-> L-Glutamate + 3-Sulfopyruvate in the cytosol. L-Cysteate:2-oxoglutarate aminotransferase (EC 2.6.1.1), encoded by lp_1739.
- 4-Methylthio-2-oxobutanoate + L-Glutamate <-> H+ + L-Methionine + 2-Oxoglutarate in the cytosol. Methionine transaminase (EC 2.6.1.5, 2.6.1.57), encoded by lp_1280.
- 2-Oxoglutarate + L-Cysteine <-> Mercaptopyruvate + L-Glutamate in the cytosol. Cysteine transaminase (EC 2.6.1.1, 2.6.1.3), encoded by (lp_2684) or (lp_1739) or (lp_1280).
- 2-Oxoglutarate + L-Isoleucine <-> L-Glutamate + (S)-3-Methyl-2-oxopentanoate in the cytosol. Isoleucine transaminase (EC 2.6.1.42), encoded by lp_2390.
- H+ + Mercaptopyruvate + NADH <-> NAD+ + 3-Mercaptolactate in the cytosol. 3-Mercaptolactate:NAD+ oxidoreductase irreversible (EC 1.1.1.27), encoded by (lp_0537) or (lp_1101).
- ATP C10H12N5O13P3 + H2O + L-Methionine -> S-Adenosyl-L-methionine + Diphosphate + Phosphate in the cytosol. Methionine adenosyltransferase (EC 2.5.1.6), encoded by lp_1301.
- S-Adenosyl-L-methionine + L-Homocysteine -> S-Adenosyl-L-homocysteine + H+ + L-Methionine in the cytosol. Homocysteine S-methyltransferase (EC 2.1.1, 2.1.1.10), encoded by (lp_2202) or (lp_1298) or (lp_1374).
- S-Adenosyl-L-homocysteine + H2O -> Adenine + S-Ribosyl-L-homocysteine in the cytosol. S-adenosylhomocysteine nucleosidase (EC 3.2.2.9), encoded by lp_2181.
- S-Ribosyl-L-homocysteine -> 4,5-dihydroxy-2,3-pentanedione + L-Homocysteine in the cytosol. S-ribosylhomocysteine cleavage enzyme (EC 4.4.1.21), encoded by lp_0774.
- Hydrogen sulfide + O Acetyl L homoserine C6H11NO4 <-> H+ + L-Homocysteine + Acetate in the cytosol. O acetylhomoserine  thiol  lyase (EC 2.5.1.49), encoded by (lp_2536) or (lp_0255).
- L-Cysteine + O Acetyl L homoserine C6H11NO4 <-> Acetate + L-Cystathionine + H+ in the cytosol. Metb1 (rev) (EC 2.5.1.48), encoded by (lp_2634) or (lp_0255).
- L-Homocysteine + 5 Methyltetrahydropteroyltri L glutamate C25H36N8O12 -> L-Methionine + Tetrahydropteroyltri L glutamate C24H34N8O12 in the cytosol. 5 methyltetrahydropteroyltriglutamate homocysteine S methyltransferase (EC 2.1.1.14), encoded by lp_1375.
- H2O + L-Methionine -> Ammonium + Methanethiol CH4S + 2-Oxobutanoate in the cytosol. Methionine g lyase (EC 4.4.1.11), encoded by lp_0255.
- L-Homocysteine + S-Methyl-L-methionine -> 2 L-Methionine + H+ in the cytosol. Homocysteine Methyltransferase (EC 2.1.1.10), encoded by lp_1298.
- 5-Methyltetrahydrofolate + L-Homocysteine -> L-Methionine + 5,6,7,8-Tetrahydrofolate + H+ in the cytosol. Methionine synthase (EC 2.1.1.13), encoded by (lp_1374 and lp_1375) or (lp_1375) or (lp_1374).
- Hydrogen sulfide + O-Succinyl-L-homoserine <-> H+ + L-Homocysteine + Succinate in the cytosol. O-succinylhomoserine lyase (H2S) (EC 2.5.1.-, 2.5.1.48), encoded by (lp_2536) or (lp_0255).
- L-Homocysteine + L-Serine -> H2O + L-Cystathionine in the cytosol. Cystathionine beta synthase (EC 4.2.1.22), encoded by lp_0256.
- L-Malate + NAD+ <-> Oxaloacetate + H+ + NADH in the cytosol. Malate dehydrogenase (EC 1.1.1.299, 1.1.1.37), encoded by (lp_0537) or (lp_1101) or (lp_1245) or (lp_2349) or (lp_0350) or (lp_3150).
- Reduced thioredoxin + L-Methionine Sulfoxide -> H2O + Oxidized thioredoxin + L-Methionine in the cytosol. L-methionine-S-oxide reductase (EC 1.8.4.13, 1.8.4.14), encoded by (lp_1339) or (lp_1979) or (lp_1835) or (lp_1979 and lp_2270) or (lp_1339 and lp_2270) or (lp_1835 and lp_2270) or (lp_1836).
- L-Serine + Acetyl-CoA <-> CoA + O-Acetyl-L-serine in the cytosol. Serine O-acetyltransferase (EC 2.3.1.30), encoded by lp_0254.
- O-Acetyl-L-serine + Thiosulfate -> Acetate + S-Sulfo-L-cysteine in the cytosol. O-acetyl-L-serine sulfhydrylase (EC 2.5.1.47), encoded by (lp_0256) or (lp_2634).
- Hydrogen sulfide + O-Acetyl-L-serine -> H+ + L-Cysteine + Acetate in the cytosol. Cysteine synthase (EC 2.5.1.47, 2.5.1.65), encoded by (lp_2536) or (lp_0256).
- L-Cysteine + O-Succinyl-L-homoserine -> L-Cystathionine + H+ + Succinate in the cytosol. O-succinylhomoserine lyase (L-cysteine) (EC 2.5.1.48), encoded by (lp_2634) or (lp_2536) or (lp_0255).
- L-Cysteine + H2O -> Hydrogen sulfide + Ammonium + Pyruvate in the cytosol. Cysteine Desulfhydrase (EC 4.4.1.1, 4.4.1.28, 4.4.1.8), encoded by lp_0255.
- L-Serine + Hydrogen sulfide <-> L-Cysteine + H2O in the cytosol. L-cysteine (EC 4.2.1.22, 4.4.1.1), encoded by lp_0256.
- H2O + ATP C10H12N5O13P3 + Selenomethionine -> Phosphate + Diphosphate + Se-Adenosylselenomethionine in the cytosol. Selenomethionine adenosyltransferase (EC 2.5.1.6), encoded by lp_1301.
- L-Aspartate + ATP C10H12N5O13P3 <-> ADP C10H12N5O10P2 + 4-Phospho-L-aspartate in the cytosol. Aspartate kinase (EC 2.7.2.4), encoded by (lp_0571) or (lp_0979) or (lp_2535) or (lp_2308).
- L-Aspartate 4-semialdehyde + Phosphate + NADP+ <-> 4-Phospho-L-aspartate + NADPH + H+ in the cytosol. Aspartate-semialdehyde dehydrogenase (EC 1.2.1.11), encoded by (lp_1346) or (lp_2570).
- 5-Methylthioadenosine + H2O -> 5-Methylthio-D-ribose + Adenine in the cytosol. Methylthioadenosine nucleosidase (EC 3.2.2.16, 3.2.2.9), encoded by lp_2181.
- L-Aspartate + H2O + O2 -> Ammonium + Oxaloacetate + Hydrogen peroxide in the cytosol. L-aspartate oxidase (EC 1.4.3.16, 1.4.3.2), encoded by (lp_0952) or (lp_0055) or (lp_3125) or (lp_1113) or (lp_2733) or (lp_2732) or (lp_3244) or (lp_0244) or (lp_3491) or (lp_0127) or (lp_1425) or (lp_1424).
- 3-Sulfino-L-alanine + 2 H+ -> L-Alanine + Sulfur dioxide in the cytosol. L-cysteine sulfinic acid desulfurase (EC 4.1.1.12, 4.4.1.1), encoded by lp_1470.
- Acetyl-CoA + L-Homoserine <-> CoA + O Acetyl L homoserine C6H11NO4 in the cytosol. Homoserine O trans acetylase (EC 2.3.1.31), encoded by (lp_2537) or (lp_2536).
- L-Aspartate 4-semialdehyde + NADH + H+ <-> L-Homoserine + NAD+ in the cytosol. Homoserine dehydrogenase  NADH   irreversible (EC 1.1.1.3), encoded by (lp_0571) or (lp_2535).
- L-Homoserine + Succinyl-CoA -> CoA + O-Succinyl-L-homoserine in the cytosol. Homoserine O-succinyltransferase (EC 2.3.1.46), encoded by lp_2537.
- L-Homoserine + NADP+ <-> L-Aspartate 4-semialdehyde + H+ + NADPH in the cytosol. Homoserine dehydrogenase (NADPH) (EC 1.1.1.3), encoded by (lp_0571) or (lp_0979) or (lp_2535) or (lp_2308).

Subsystem: map00270